One subsystem of Helicobacter pylori 26695 SEED model (ModelSEED/ProjectNotebooks), a genome-scale metabolic model of Helicobacter pylori 26695: 4 reactions and 4 genes.

1. 6-Carboxyhexanoyl-CoA:L-alanine C-carboxyhexanoyltransferase, EC 2.3.1.47
   L-Alanine + H+ + Pimeloyl-CoA -> CoA + CO2 + 8-Amino-7-oxononanoate  (cytosol)
   Genes: peg.591

2. S-Adenosyl-L-methionine:8-amino-7-oxononanoate aminotransferase, EC 2.6.1.62
   S-Adenosyl-L-methionine + 8-Amino-7-oxononanoate <-> 7-8-Diaminononanoate + S-Adenosyl-4-methylthio-2-oxobutanoate  (cytosol)
   Genes: peg.964

3. 7,8-Diaminononanoate:carbon-dioxide cyclo-ligase, EC 6.3.3.3
   ATP + CO2 + 7-8-Diaminononanoate -> ADP + Phosphate + 3 H+ + Dethiobiotin  (cytosol)
   Genes: peg.29

4. Biotin:CoA ligase (AMP-forming), EC 6.2.1.11
   PPi + Biotinyl-5-AMP -> ATP + H+ + BIOT  (cytosol)
   Genes: peg.1127

Subsystem: Biotin biosynthesis